AGORA2 Bacillus cereus HuB4 4: Cholesterol metabolism
Organism: Bacillus cereus HuB4 4
5 reactions and 7 genes.

reaction | equation | compartment | EC | gene rule | PMID
DMATT: Dimethylallyltranstransferase | Dimethylallyl diphosphate + Isopentenyl diphosphate -> Geranyl diphosphate + Diphosphate | cytosol | 2.5.1.1 | unknown gene and IGM_RS22960 and unknown genes | -
GRTT: Geranyltranstransferase | Geranyl diphosphate + Isopentenyl diphosphate -> Farnesyl diphosphate + Diphosphate | cytosol | 2.5.1.10 | (IGM_RS22960 and unknown genes or IGM_RS22960 | -
FRTT: Farnesyltranstransferase | Farnesyl diphosphate + Isopentenyl diphosphate -> 2-trans,6-trans,10-trans-geranylgeranyl diphosphate(3-) + Diphosphate | cytosol | 2.5.1.29 | (IGM_RS08010 or WP_000776078.1) or IGM_RS08000 | -
FT: Farnesyltranstransferase (Trans, Trans, Cis-Geranylgeranyl Diphosphate-Generating) | Farnesyl diphosphate + Isopentenyl diphosphate -> Diphosphate + trans,trans,cis-Geranylgeranyl diphosphate | cytosol | 2.5.1.- | IGM_RS20875 | -
SQLE: Squalene epoxidase (nad[c]) | proton + Nicotinamide adenine dinucleotide - reduced + O2 + squalene -> (S)-2,3-epoxysqualene + Water + Nicotinamide adenine dinucleotide | cytosol | - | WP_001075736.1 or WP_000746518.1 | -